Galactose metabolism in Haemophilus influenzae F3047
Subsystem of Path2Models BMID000000141952, a genome-scale metabolic model of Haemophilus influenzae F3047. It holds 10 reactions and 9 genes.
The model assigns no subsystems; reactions are grouped by the KEGG pathway of their KEGG reaction, so a group may be only a fragment of its pathway. Arrows are two-way because the pipeline did not curate directions.

1. UTP:alpha-D-glucose-1-phosphate uridylyltransferase (MNXR37123_i), EC 2.7.7.9
   H(+) + diphosphate(3-) + UDP-D-glucose(2-) <=> H(+) + UTP (3-) + alpha-D-glucose 1-phosphate(2-)  (intracellular)
   Genes: HICON_05920 or MetaCyc_GJ9O_315_MONOMER

2. UDP-glucose:alpha-D-galactose-1-phosphate uridylyltransferase (MNXR56013_i), EC 2.7.7.12
   alpha-D-galactose 1-phosphate(2-) + UDP-D-glucose(2-) <=> alpha-D-glucose 1-phosphate(2-) + UDP-alpha-D-galactose  (intracellular)
   Genes: HICON_05840 or MetaCyc_GJ9O_307_MONOMER

3. alpha-D-Glucose 1-phosphate 1,6-phosphomutase (MNXR34277_i), EC 5.4.2.10, 5.4.2.2, 5.4.2.5, 5.4.2.6, 5.4.2.8
   alpha-D-glucose 6-phosphate(2-) <=> alpha-D-glucose 1-phosphate(2-)  (intracellular)
   Genes: MetaCyc_GJ9O_382_MONOMER

4. UDP-glucose 4-epimerase (MNXR55998_i), EC 5.1.3.2
   UDP-D-glucose(2-) <=> UDP-alpha-D-galactose  (intracellular)
   Genes: HICON_11230 or MetaCyc_GJ9O_877_MONOMER

5. UTP:alpha-D-galactose-1-phosphate uridylyltransferase (MNXR55540_i), EC 2.7.7.10
   H(+) + diphosphate(3-) + UDP-alpha-D-galactose <=> H(+) + UTP (3-) + alpha-D-galactose 1-phosphate(2-)  (intracellular)
   Genes: HICON_05840 or MetaCyc_GJ9O_307_MONOMER

6. ATP:D-galactose 1-phosphotransferase (MNXR32659_i), EC 2.7.1.6
   H(+) + alpha-D-galactose 1-phosphate(2-) + ADP <=> ATP + D-galactopyranose  (intracellular)
   Genes: HICON_05850

7. UTP:D-Tagatose 6-phosphate 1-phosphotransferase (MNXR59464_i), EC 2.7.1.11
   2 H(+) + D-tagatose 1,6-bisphosphate + UDP <=> UTP (3-) + D-tagatofuranose 6-phosphate(2-)  (intracellular)
   Genes: HICON_04180

8. ATP:D-tagatose-6-phosphate 1-phosphotransferase (MNXR4173_i), EC 2.7.1.11, 2.7.1.144, 2.7.1.145, 2.7.1.56
   H(+) + D-tagatose 1,6-bisphosphate + ADP <=> ATP + D-tagatofuranose 6-phosphate(2-)  (intracellular)
   Genes: HICON_04180

9. CTP:D-Tagatose 6-phosphate 1-phosphotransferase (MNXR59463_i), EC 2.7.1.11
   2 H(+) + D-tagatose 1,6-bisphosphate + CDP <=> CTP(3-) + D-tagatofuranose 6-phosphate(2-)  (intracellular)
   Genes: HICON_04180

10. ITP:D-Tagatose 6-phosphate 1-phosphotransferase (MNXR59465_i), EC 2.7.1.11
   2 H(+) + D-tagatose 1,6-bisphosphate + IDP <=> ITP(3-) + D-tagatofuranose 6-phosphate(2-)  (intracellular)
   Genes: HICON_04180

Genes: HICON_05920, MetaCyc_GJ9O_315_MONOMER, HICON_04180, HICON_11230, MetaCyc_GJ9O_877_MONOMER, HICON_05840, MetaCyc_GJ9O_307_MONOMER, HICON_05850, MetaCyc_GJ9O_382_MONOMER